Path2Models BMID000000141040: Biosynthesis of ansamycins
Organism: Salinibacter ruber (strain DSM 13855 / M31)
1 reaction and 2 genes.
The model assigns no subsystems; reactions are grouped by the KEGG pathway of their KEGG reaction, so a group may be only a fragment of its pathway. Arrows are two-way because the pipeline did not curate directions.

- sedoheptulose 7-phosphate(2-) + 1-deoxy-1-imino-D-erythrose 4-phosphate <=> 3-amino-3-deoxy-D-fructose 6-phosphate + D-ribose 5-phosphate in the intracellular. sedoheptulose-7-phosphate:D-glyceraldehyde-3-phosphate glycolaldehydetransferase (EC 2.2.1.-, 2.2.1.1), encoded by SRU_0275 or MetaCyc_GCIK_3174_MONOMER.